One subsystem of Path2Models BMID000000141778, a genome-scale metabolic model of Desulfurobacterium thermolithotrophum (strain DSM 11699 / BSA): 26 reactions and 51 genes.
The model assigns no subsystems; reactions are grouped by the KEGG pathway of their KEGG reaction, so a group may be only a fragment of its pathway. Arrows are two-way because the pipeline did not curate directions.

1. selenophosphate:L-seryl-tRNASec selenium transferase, EC 2.9.1.1
   H(+) + phosphate + L-selenocysteinyl-tRNA(Sec) <-> selenophosphate + L-seryl-tRNA(Sec)  (intracellular)
   Genes: Dester_0654 or MetaCyc_GHGF_677_MONOMER

2. L-serine:tRNASec ligase (AMP-forming), EC 6.1.1.11
   H(+) + ATP + L-serine + tRNA(Sec) <-> diphosphate(3-) + AMP + L-seryl-tRNA(Sec)  (intracellular)
   Genes: Dester_1162 or MetaCyc_GHGF_1197_MONOMER

3. L-Isoleucine:tRNA(Ile) ligase (AMP-forming), EC 6.1.1.5
   H(+) + diphosphate(3-) + AMP + L-isoleucyl-tRNA(Ile) <-> L-isoleucine zwitterion + ATP + tRNA(Ile)  (intracellular)
   Genes: Dester_0638 or MetaCyc_GHGF_661_MONOMER

4. L-Histidine:tRNA(His) ligase (AMP-forming), EC 6.1.1.21
   H(+) + diphosphate(3-) + AMP + L-histidyl-tRNA(His) <-> L-histidine zwitterion + ATP + tRNA(His)  (intracellular)
   Genes: Dester_0298 or MetaCyc_GHGF_21_MONOMER or MetaCyc_GHGF_302_MONOMER

5. L-Phenylalanine:tRNA(Ala) ligase (AMP-forming), EC 6.1.1.20
   H(+) + diphosphate(3-) + AMP + L-phenylalanyl-tRNA(Phe) <-> ATP + tRNA(Phe) + L-phenylalanine  (intracellular)
   Genes: Dester_0631 or Dester_0632 or MetaCyc_GHGF_654_MONOMER or MetaCyc_GHGF_655_MONOMER

6. L-Arginine:tRNA(Arg) ligase (AMP-forming), EC 6.1.1.19
   2 H(+) + diphosphate(3-) + AMP + Arg-tRNA(Arg) <-> ATP + L-argininium(1+) + tRNA(Arg)  (intracellular)
   Genes: Dester_1092 or MetaCyc_GHGF_1124_MONOMER

7. L-Cysteine:tRNA(Cys) ligase (AMP-forming), EC 6.1.1.16
   H(+) + ATP + L-cysteine zwitterion + tRNA(Cys) <-> diphosphate(3-) + AMP + L-cysteinyl-tRNA(Cys)  (intracellular)
   Genes: Dester_1327 or MetaCyc_GHGF_1364_MONOMER

8. glycine:tRNA(Gly) ligase (AMP-forming), EC 6.1.1.14
   H(+) + diphosphate(3-) + AMP + glycyl-tRNA(Gly) <-> glycine + ATP + tRNA(Gly)  (intracellular)
   Genes: Dester_1385 or Dester_1386 or MetaCyc_GHGF_1423_MONOMER or MetaCyc_GHGF_1424_MONOMER

9. L-Aspartate:tRNA(Asp) ligase (AMP-forming), EC 6.1.1.12, 6.1.1.23
   ATP + L-aspartate(1-) + tRNA(Asp) <-> diphosphate(3-) + AMP + L-aspartyl-tRNA(Asn)  (intracellular)
   Genes: Dester_0649 or MetaCyc_GHGF_672_MONOMER

10. Asp-tRNA(Asn):L-glutamine amido-ligase (ADP-forming), EC 6.3.5.6
   H2O + ATP + L-glutamine zwitterion + L-aspartyl-tRNA(Asn) <-> 2 H(+) + ADP + L-glutamate + Asn-tRNA(Asn) + phosphate  (intracellular)
   Genes: Dester_0487 or Dester_0488 or Dester_0854

11. L-Asparagine:tRNA(Asn) ligase (AMP-forming), EC 6.1.1.22
   H(+) + diphosphate(3-) + AMP + Asn-tRNA(Asn) <-> L-asparagine zwitterion + ATP + tRNA(Asn)  (intracellular)

12. Glu-tRNA(Gln):L-glutamine amido-ligase(ADP-forming), EC 6.3.5.7
   H2O + ATP + L-glutamine zwitterion + L-glutamyl-tRNA(Glu) <-> 2 H(+) + ADP + L-glutamate + Gln-tRNA(Gln) + phosphate  (intracellular)
   Genes: Dester_0487 or Dester_0488 or Dester_0854 or MetaCyc_GHGF_502_MONOMER or MetaCyc_GHGF_881_MONOMER

13. L-Glutamine:tRNA(Gln) ligase (AMP-forming), EC 6.1.1.18
   H(+) + diphosphate(3-) + AMP + Gln-tRNA(Gln) <-> ATP + L-glutamine zwitterion + tRNA(Gln)  (intracellular)

14. L-Glutamate:tRNA(Gln) ligase (AMP-forming), EC 6.1.1.24
   H(+) + ATP + tRNA(Gln) + L-glutamate <-> diphosphate(3-) + AMP + L-glutamyl-tRNA(Glu)  (intracellular)
   Genes: Dester_0904 or MetaCyc_GHGF_931_MONOMER

15. L-glutamate:tRNA(Glu) ligase (AMP-forming), EC 6.1.1.17, 6.1.1.24
   ATP + L-glutamate + tRNA(Glu) <-> diphosphate(3-) + AMP + L-glutamyl-tRNA(Glu)  (intracellular)
   Genes: Dester_0904 or MetaCyc_GHGF_931_MONOMER

16. L-Serine:tRNA(Ser) ligase (AMP-forming), EC 6.1.1.11
   H(+) + diphosphate(3-) + AMP + L-seryl-tRNA(Ser) <-> ATP + L-serine + tRNA(Ser)  (intracellular)
   Genes: Dester_1162 or MetaCyc_GHGF_1197_MONOMER

17. L-Methionine:tRNAMet ligase (AMP-forming), EC 6.1.1.10
   H(+) + diphosphate(3-) + AMP + Met-tRNA(Met) <-> ATP + L-methionine zwitterion + tRNA(Met)  (intracellular)
   Genes: Dester_0466 or MetaCyc_GHGF_478_MONOMER

18. L-Valine:tRNAVal ligase (AMP-forming), EC 6.1.1.9
   H(+) + diphosphate(3-) + AMP + L-valyl-tRNA(Val) <-> L-valine zwitterion + ATP + tRNA(Val)  (intracellular)
   Genes: Dester_1466 or MetaCyc_GHGF_1077_MONOMER or MetaCyc_GHGF_1514_MONOMER

19. L-Alanine:tRNA(Ala) ligase (AMP-forming), EC 6.1.1.7
   H(+) + diphosphate(3-) + AMP + Ala-tRNA(Ala) <-> ATP + L-alanine zwitterion + tRNA(Ala)  (intracellular)
   Genes: Dester_1472 or MetaCyc_GHGF_1522_MONOMER

20. L-Lysine:tRNALys ligase (AMP-forming), EC 6.1.1.6
   H(+) + ATP + L-lysinium(1+) + MNXM95609 <-> diphosphate(3-) + AMP + L-lysyl-tRNA(Lys)  (intracellular)
   Genes: Dester_0318 or Dester_0808 or MetaCyc_GHGF_322_MONOMER or MetaCyc_GHGF_835_MONOMER

21. L-Leucine:tRNA(Leu) ligase (AMP-forming), EC 6.1.1.4
   H(+) + diphosphate(3-) + AMP + Leu-tRNA(Leu) <-> L-leucine zwitterion + ATP + tRNA(Leu)  (intracellular)
   Genes: Dester_1047

22. L-Threonine:tRNA(Thr) ligase (AMP-forming), EC 6.1.1.3
   H(+) + diphosphate(3-) + AMP + L-threonyl-tRNA(Thr) <-> L-threonine zwitterion + ATP + tRNA(Thr)  (intracellular)
   Genes: Dester_1281 or MetaCyc_GHGF_1317_MONOMER

23. L-Tryptophan -tRNA(Trp) ligase (AMP-forming), EC 6.1.1.2
   H(+) + diphosphate(3-) + AMP + L-tryptophyl-tRNA(Trp) <-> ATP + tRNA(Trp) + L-tryptophan zwitterion  (intracellular)
   Genes: Dester_1286 or MetaCyc_GHGF_1323_MONOMER

24. L-Tyrosine:tRNA(Tyr) ligase (AMP-forming), EC 6.1.1.1
   H(+) + diphosphate(3-) + AMP + L-tyrosyl-tRNA(Tyr) <-> ATP + L-tyrosine zwitterion + tRNA(Tyr)  (intracellular)
   Genes: Dester_0805 or MetaCyc_GHGF_832_MONOMER

25. L-proline:tRNA(Pro) ligase (AMP-forming), EC 6.1.1.15
   H(+) + diphosphate(3-) + AMP + L-prolyl-tRNA(Pro) <-> L-proline + ATP + tRNA(Pro)  (intracellular)
   Genes: Dester_1543 or MetaCyc_GHGF_1595_MONOMER

26. 10-Formyltetrahydrofolate:L-methionyl-tRNA N-formyltransferase, EC 2.1.2.9
   (6S)-5,6,7,8-tetrahydrofolate + N-formylmethionyl-tRNA(fMet) <-> 10-formyltetrahydrofolate(2-) + Met-tRNA(Met)  (intracellular)
   Genes: Dester_0062

Genes: Dester_0654, MetaCyc_GHGF_677_MONOMER, Dester_0062, Dester_0638, MetaCyc_GHGF_661_MONOMER, Dester_0298, MetaCyc_GHGF_21_MONOMER, MetaCyc_GHGF_302_MONOMER, Dester_0631, Dester_0632, MetaCyc_GHGF_654_MONOMER, MetaCyc_GHGF_655_MONOMER, Dester_1092, MetaCyc_GHGF_1124_MONOMER, Dester_1327, MetaCyc_GHGF_1364_MONOMER, Dester_1385, Dester_1386, MetaCyc_GHGF_1423_MONOMER, MetaCyc_GHGF_1424_MONOMER, Dester_0649, MetaCyc_GHGF_672_MONOMER, Dester_1162, MetaCyc_GHGF_1197_MONOMER, Dester_0466, MetaCyc_GHGF_478_MONOMER, Dester_1466, MetaCyc_GHGF_1077_MONOMER, MetaCyc_GHGF_1514_MONOMER, Dester_1472, MetaCyc_GHGF_1522_MONOMER, Dester_0318, Dester_0808, MetaCyc_GHGF_322_MONOMER, MetaCyc_GHGF_835_MONOMER, Dester_1047, Dester_1281, MetaCyc_GHGF_1317_MONOMER, Dester_1286, MetaCyc_GHGF_1323_MONOMER, Dester_0805, MetaCyc_GHGF_832_MONOMER, Dester_1543, MetaCyc_GHGF_1595_MONOMER, Dester_0487, Dester_0488, Dester_0854, MetaCyc_GHGF_502_MONOMER, MetaCyc_GHGF_881_MONOMER, Dester_0904, MetaCyc_GHGF_931_MONOMER

Subsystem: Aminoacyl-tRNA biosynthesis